One subsystem of AGORA2 Streptococcus agalactiae BSU167, a genome-scale metabolic model of Streptococcus agalactiae BSU167, version 2.01: 6 reactions and 6 genes.

reaction | equation | compartment | EC | gene rule | PMID
5-Hydroxy-L-Tryptophan Decarboxy-Lyase | 5-hydroxy-L-tryptophan + H+ => CO2 + Serotonin | cytosol | 4.1.1.28 | SAG0110_RS119450 or WP_000019267.1 | -
5-Hydroxykynurenamine Decarboxy-Lyase | 5-hydroxykynurenine + H+ => 5-Hydroxykynurenamine + CO2 | cytosol | 4.1.1.28 | SAG0110_RS119450 or WP_000019267.1 | -
Acetyl Coenzyme A C-Acetyltransferase | 2 Acetyl-CoA <=> Acetoacetyl-CoA + CoA | cytosol | 2.3.1.9 | SAG0110_RS122230 or (WP_000796107.1 or SAG0110_RS122230) | -
5-(2-Formylethyl)-4,6-dihydroxypicolinate: NADP+ Oxidoreductase | 5-(beta-Formylethyl)-4,6-dihydroxypicolinate + H2O + NADP+ <=> 5-(beta-Carboxyethyl)-4,6-dihydroxypicolinate + 2 H+ + NADPH | cytosol | - | WP_000542446.1 or SAG0110_RS118180 | -
5-(2-Formylethyl)-4,6-dihydroxypicolinate: NAD+ Oxidoreductase | 5-(beta-Formylethyl)-4,6-dihydroxypicolinate + H2O + NAD+ <=> 5-(beta-Carboxyethyl)-4,6-dihydroxypicolinate + 2 H+ + NADH | cytosol | - | SAG0110_RS118180 or WP_000542446.1 | -
L-Tryptophan Decarboxy-Lyase | H+ + L-tryptophan => CO2 + Tryptamine | cytosol | 4.1.1.28 | WP_000019267.1 or SAG0110_RS119450 | -

Subsystem: Tryptophan metabolism